Ascorbate and aldarate metabolism in Homo sapiens
Subsystem of ecModel (SysBioChalmers/EnzymeConstrained_humanModels), a genome-scale metabolic model of Homo sapiens. It holds 4 reactions and 9 genes.
The model file names no subsystems; reactions are grouped by the subsystem or pathway that their identifiers have in BiGG, VMH, KEGG or MetaCyc, so a group may be only a fragment of its pathway.

- dehydroascorbic acid + H+ + NADPH => ascorbate + NADP+ in the cytosol. HMR_6396, encoded by GLRX2 or GLRX.
- D-glucurono-6,3-lactone + 2 H2O + NAD+ => pmet_HMR_8349 in the cytosol. (arm), encoded by ALDH3A2 or ALDH2 or ALDH1B1 or ALDH9A1 or ALDH7A1.
- D-glucurono-6,3-lactone + H2O => glucuronate in the endoplasmic reticulum. HMR_8345, no gene assigned.
- glucuronate => D-glucurono-6,3-lactone + H2O in the endoplasmic reticulum. (reversible), encoded by PCBD2 or PCBD1.